Model Exported from COBRA Toolbox (emilpaulitz/PCM): MetaCyc:1,4-dihydroxy-2-naphthoate biosynthesis II (plants)
Organism: an organism or community that the file does not name
10 reactions and 3 genes.

1. 4-(2-carboxyphenyl)-4-oxobutanoyl-CoA dehydratase (cyclizing), EC 4.1.3.36
   2-Succinylbenzoyl-CoA + 0.44804 prot_standard → H2O, water + 1,4-Dihydroxy-2-naphthoyl-CoA  (chloroplast)
   Note: Evidence and GPR from Uniprot or BRENDA

2. 1,4-dihydroxy-2-naphthoyl-CoA hydrolase, EC 3.1.2.28
   H2O, water + 1,4-Dihydroxy-2-naphthoyl-CoA + 0.44804 prot_standard → 4 H+, proton + 1,4-Dihydroxy-2-naphthoate + CoA  (chloroplast)

3. chorismate hydroxymutase, EC 5.4.4.2
   2 H+, proton + Chorismate + 2.85024 prot_Q9M9V6 → Isochorismate  (chloroplast)
   Genes: At1g18870

4. chorismate hydroxymutase (reversible), EC 5.4.4.2
   Isochorismate + 9.62747 prot_Q9M9V6 → 2 H+, proton + Chorismate  (chloroplast)
   Genes: At1g18870

5. chorismate hydroxymutase, EC 5.4.4.2
   2 H+, proton + Chorismate + 2.85887 prot_Q9S7H8 → Isochorismate  (chloroplast)
   Genes: At1g74710

6. chorismate hydroxymutase (reversible), EC 5.4.4.2
   Isochorismate + 9.65664 prot_Q9S7H8 → 2 H+, proton + Chorismate  (chloroplast)
   Genes: At1g74710

7. 1,4-dihydroxy-2-naphthoyl-CoA hydrolase (reversible), EC 3.1.2.28
   4 H+, proton + 1,4-Dihydroxy-2-naphthoate + CoA + 0.44804 prot_standard → H2O, water + 1,4-Dihydroxy-2-naphthoyl-CoA  (chloroplast)

8. 2-succinyl-5-enolpyruvyl-6-hydroxy-3-cyclohexene-1-carboxylate synthase, EC 2.2.1.9
   alpha-Ketoglutarate, 2-Oxoglutarate + 2 H+, proton + Isochorismate + 1056.57 prot_Q15KI9 → 2-Succinyl-5-enolpyruvyl-6-hydroxy-3-cyclohexene-1-carboxylate + CO2, carbon dioxide  (chloroplast)
   Genes: At1g68890/At1g68900
   Note: Imported from aragem model, gpr from Uniprot

9. 2-succinyl-6-hydroxy-2,4-cyclohexadiene-1-carboxylate synthase, EC 4.2.99.20
   2-Succinyl-5-enolpyruvyl-6-hydroxy-3-cyclohexene-1-carboxylate + 0.316337 prot_Q15KI9 → Pyruvate + H+, proton + (1R,6R)-6-Hydroxy-2-succinylcyclohexa-2,4-diene-1-carboxylate  (chloroplast)
   Genes: At1g68890/At1g68900
   Note: Imported from aragem model, gpr from Uniprot

10. (1R,6R)-6-hydroxy-2-succinylcyclohexa-2,4-diene-1-carboxylate hydrolyase (2-succinylbenzoate-forming), EC 4.2.1.113
   (1R,6R)-6-Hydroxy-2-succinylcyclohexa-2,4-diene-1-carboxylate + 0.433019 prot_Q15KI9 → H2O, water + 2-Succinylbenzoate  (chloroplast)
   Genes: At1g68890/At1g68900
   Note: Imported from aragem model, gpr from Uniprot

Genes: At1g18870, At1g74710, At1g68890/At1g68900